myb71 (jotech/gapseq): 3,6-anhydro-alpha-L-galactopyranose degradation
Organism: an organism or community that the file does not name
4 reactions and 4 genes.

- 2-Dehydro-3-deoxy-D-galactonate 6-phosphate <=> Pyruvate + Glyceraldehyde3-phosphate in the cytosol. 2-dehydro-3-deoxy-D-galactonate-6-phosphate D-glyceraldehyde-3-phosphate-lyase (pyruvate-forming) (EC 4.1.2.55, 4.1.2.21), encoded by MYb71_2_551.
- 2-Keto-3-deoxy-6-phosphogluconate <=> Pyruvate + Glyceraldehyde3-phosphate in the cytosol. 2-dehydro-3-deoxy-D-gluconate-6-phosphate D-glyceraldehyde-3-phosphate-lyase (EC 4.1.2.55, 4.1.2.14), encoded by MYb71_2_551.
- (2R)-2-hydroxy-4-oxopentanedioate <=> Pyruvate + Glyoxalate in the cytosol. D-4-Hydroxy-2-oxoglutarate glyoxylate-lyase (EC 4.1.1.112), encoded by MYb71_1_2306 or MYb71_2_551.
- NAD + 2-keto-3-deoxygluconate <=> H+ + NADH + 2,5-Diketo-3-deoxy-D-gluconate in the cytosol. 2-Dehydro-3-deoxy-D-gluconate:NAD+ 5-oxidoreductase (EC 1.1.1.125), encoded by MYb71_2_1046 or MYb71_2_1300.